Pathway: Pyruvate metabolism - Psychrobacillus sp. L4
KEGG pathway psyu00620
Organism: Psychrobacillus sp. L4
Derived from the reference map by orthology, which does not show that the pathway is active here.
Only part of this genome's gene assignments is listed here.
Class: Metabolism > Carbohydrate metabolism

[Reactions]
- Enzyme N6-(dihydrolipoyl)lysine <=> Enzyme N6-(lipoyl)lysine. Enzyme N6-(dihydrolipoyl)lysine + NAD+ <=> Enzyme N6-(lipoyl)lysine + NADH + H+ (R07618, EC 1.8.1.4). Catalysed by dihydrolipoyl dehydrogenase: lpdA (ACEPXG_10265).
- Acetyl-CoA <=> Acetyl phosphate. Acetyl-CoA + Orthophosphate <=> CoA + Acetyl phosphate (R00230, EC 2.3.1.8). Catalysed by putative phosphotransacetylase: pduL (ACEPXG_18610).
- Phosphoenolpyruvate => Pyruvate. ATP + Pyruvate <=> ADP + Phosphoenolpyruvate (R00200, EC 2.7.1.40). Catalysed by pyruvate kinase: pyk (ACEPXG_11810).
- Acetate <=> Acetyl adenylate. ATP + Acetate <=> Diphosphate + Acetyl adenylate (R00316, EC 6.2.1.1). Catalysed by acetyl-CoA synthetase: mbcS (ACEPXG_11920), acsA (ACEPXG_12000).
- Acetyl adenylate <=> Acetyl-CoA. Acetyl adenylate + CoA <=> AMP + Acetyl-CoA (R00236, EC 6.2.1.1). Catalysed by acetyl-CoA synthetase: mbcS, acsA.
- Pyruvate => Oxaloacetate. ATP + Pyruvate + HCO3- <=> ADP + Orthophosphate + Oxaloacetate (R00344, EC 6.4.1.1). Catalysed by pyruvate carboxylase: pyc (ACEPXG_05645).
- Phosphoenolpyruvate => Pyruvate. Nucleoside triphosphate + Pyruvate <=> NDP + Phosphoenolpyruvate (R02320, EC 2.7.1.40). Catalysed by pyruvate kinase: pyk.
- (S)-Malate <=> Fumarate. (S)-Malate <=> Fumarate + H2O (R01082, EC 4.2.1.2). Catalysed by fumarate hydratase, class II: fumC (ACEPXG_16995).
